AGORA2 Escherichia coli O157 str NCCP15739: Transport, periplasmatic (part 1 of 6)
Organism: Escherichia coli O157 str NCCP15739
1132 reactions.

1. 1,5-Diaminopentane diffusion extracellular to periplasm (15DAPtex)
   1,5-Diaminopentane [extracellular space] <-> 1,5-Diaminopentane [periplasm]

2. Lysine/Cadaverine antiporter, periplasmatic (CADVtpp)
   1,5-Diaminopentane [cytosol] + H+ [periplasm] + L-lysine [periplasm] <-> 1,5-Diaminopentane [periplasm] + H+ [cytosol] + L-lysine [cytosol]

3. L-lysine reversible transport via proton symport, periplasmatic (LYSt2rpp)
   H+ [periplasm] + L-lysine [periplasm] <-> H+ [cytosol] + L-lysine [cytosol]

4. L-lysine transport out via proton antiport (cytoplasm to extracellular), periplasmatic (LYSt3pp)
   H+ [periplasm] + L-lysine [cytosol] -> H+ [cytosol] + L-lysine [periplasm]

5. L-lysine diffusion extracellular to periplasm (LYS_Ltex)
   L-lysine [extracellular space] <-> L-lysine [periplasm]

6. 1,5-Diaminopentane (cadaverine) export, periplasmatic (15DAPtpp)
   1,5-Diaminopentane [cytosol] -> 1,5-Diaminopentane [periplasm]

7. 1-hydroxy S-ibuprofen-glucuronide diffusion extracellular to periplasm (1HIBUPGLU_Stex)
   1-hydroxy S-ibuprofen-glucuronide [extracellular space] <-> 1-hydroxy S-ibuprofen-glucuronide [periplasm]

8. Glucuronate transport in via proton symport (in),1-hydroxy S-ibuprofen-glucuronide, periplasmatic (1HIBUPGLU_St2pp)
   1-hydroxy S-ibuprofen-glucuronide [periplasm] + H+ [periplasm] -> 1-hydroxy S-ibuprofen-glucuronide [cytosol] + H+ [cytosol]

9. beta-glucuronidase reaction product export,1-hydroxy S-ibuprofen, periplasmatic (1HIBUP_Stepp)
   1-hydroxy S-ibuprofen [cytosol] -> 1-hydroxy S-ibuprofen [periplasm]

10. 1-hydroxy S-ibuprofen diffusion extracellular to periplasm (1HIBUP_Stex)
   1-hydroxy S-ibuprofen [extracellular space] <-> 1-hydroxy S-ibuprofen [periplasm]

11. 1-OH-midazolam-glucuronide diffusion extracellular to periplasm (1HMDGLUCtex)
   1-OH-midazolam-glucuronide [extracellular space] <-> 1-OH-midazolam-glucuronide [periplasm]

12. Glucuronate transport in via proton symport 1-OH-midazolam-glucuronide, periplasmatic (1HMDGLUCt2pp)
   1-OH-midazolam-glucuronide [periplasm] + H+ [periplasm] -> 1-OH-midazolam-glucuronide [cytosol] + H+ [cytosol]

13. beta-glucuronidase reaction product export 1-OH-midazolam, periplasmatic (1OHMDZtepp)
   1-OH-midazolam [cytosol] -> 1-OH-midazolam [periplasm]

14. 1-OH-midazolam diffusion extracellular to periplasm (1OHMDZtex)
   1-OH-midazolam [extracellular space] <-> 1-OH-midazolam [periplasm]

15. 2-Dehydro-3-deoxy-D-gluconate diffusion extracellular to periplasm (2DDGLCNtex)
   2-Dehydro-3-deoxy-D-gluconate [extracellular space] <-> 2-Dehydro-3-deoxy-D-gluconate [periplasm]

16. 2-dehydro-3-deoxy-D-gluconate transport via proton symport, reversible, periplasmatic (DDGLCNt2rpp)
   2-Dehydro-3-deoxy-D-gluconate [periplasm] + H+ [periplasm] <-> 2-Dehydro-3-deoxy-D-gluconate [cytosol] + H+ [cytosol]

17. 2-Demethylmenaquinone 8 diffusion extracellular to periplasm (2DMMQ8tex)
   2-Demethylmenaquinone 8 [extracellular space] <-> 2-Demethylmenaquinone 8 [periplasm]

18. 2-Demethylmenaquinone 8 uptake via ABC transporter, periplasmatic (2DMMQ8abcpp)
   2-Demethylmenaquinone 8 [periplasm] + ATP [cytosol] + H2O [cytosol] -> 2-Demethylmenaquinone 8 [cytosol] + ADP [cytosol] + H+ [cytosol] + phosphate [cytosol]

19. 2-hydroxy-atorvastatin-acyl-glucuronide diffusion extracellular to periplasm (2HATVACIDGLUCtex)
   2-hydroxy-atorvastatin-acyl-glucuronide [extracellular space] <-> 2-hydroxy-atorvastatin-acyl-glucuronide [periplasm]

20. Glucuronate transport in via proton symport 2-hydroxy-atorvastatin-acyl-glucuronide, periplasmatic (2HATVACIDGLUCt2pp)
   2-hydroxy-atorvastatin-acyl-glucuronide [periplasm] + H+ [periplasm] -> 2-hydroxy-atorvastatin-acyl-glucuronide [cytosol] + H+ [cytosol]

21. beta-glucuronidase reaction product export 2-hydroxy-atorvastatin-acid / ortho-hydroxy-atorvastatin acid, periplasmatic (2HATVACIDtepp)
   2-hydroxy-atorvastatin-acid / ortho-hydroxy-atorvastatin acid [cytosol] -> 2-hydroxy-atorvastatin-acid / ortho-hydroxy-atorvastatin acid [periplasm]

22. 2-hydroxy-atorvastatin-acid / ortho-hydroxy-atorvastatin acid diffusion extracellular to periplasm (2HATVACIDtex)
   2-hydroxy-atorvastatin-acid / ortho-hydroxy-atorvastatin acid [extracellular space] <-> 2-hydroxy-atorvastatin-acid / ortho-hydroxy-atorvastatin acid [periplasm]

23. 2-hydroxy-atorvastatin-lactone-glucuronide diffusion extracellular to periplasm (2HATVLACGLUCtex)
   2-hydroxy-atorvastatin-lactone-glucuronide [extracellular space] <-> 2-hydroxy-atorvastatin-lactone-glucuronide [periplasm]

24. Glucuronate transport in via proton symport 2-hydroxy-atorvastatin-lactone-glucuronide, periplasmatic (2HATVLACGLUCt2pp)
   2-hydroxy-atorvastatin-lactone-glucuronide [periplasm] + H+ [periplasm] -> 2-hydroxy-atorvastatin-lactone-glucuronide [cytosol] + H+ [cytosol]

25. beta-glucuronidase reaction product export 2-hydroxy-atorvastatin-lactone / ortho-hydroxy-atorvastatin lactone, periplasmatic (2HATVLACtepp)
   2-hydroxy-atorvastatin-lactone / ortho-hydroxy-atorvastatin lactone [cytosol] -> 2-hydroxy-atorvastatin-lactone / ortho-hydroxy-atorvastatin lactone [periplasm]

26. 2-hydroxy-atorvastatin-lactone / ortho-hydroxy-atorvastatin lactone diffusion extracellular to periplasm (2HATVLACtex)
   2-hydroxy-atorvastatin-lactone / ortho-hydroxy-atorvastatin lactone [extracellular space] <-> 2-hydroxy-atorvastatin-lactone / ortho-hydroxy-atorvastatin lactone [periplasm]

27. 2-hydroxy S-ibuprofen-glucuronide diffusion extracellular to periplasm (2HIBUPGLU_Stex)
   2-hydroxy S-ibuprofen-glucuronide [extracellular space] <-> 2-hydroxy S-ibuprofen-glucuronide [periplasm]

28. Glucuronate transport in via proton symport (in),2-hydroxy S-ibuprofen-glucuronide, periplasmatic (2HIBUPGLU_St2pp)
   2-hydroxy S-ibuprofen-glucuronide [periplasm] + H+ [periplasm] -> 2-hydroxy S-ibuprofen-glucuronide [cytosol] + H+ [cytosol]

29. beta-glucuronidase reaction product export,2-hydroxy-S-ibuprofen, periplasmatic (2HIBUP_Stepp)
   2-hydroxy-S-ibuprofen [cytosol] -> 2-hydroxy-S-ibuprofen [periplasm]

30. 2-hydroxy-S-ibuprofen diffusion extracellular to periplasm (2HIBUP_Stex)
   2-hydroxy-S-ibuprofen [extracellular space] <-> 2-hydroxy-S-ibuprofen [periplasm]

31. 2-Oxobutanoate diffusion extracellular to periplasm (2OBUTtex)
   2-Oxobutanoate [extracellular space] <-> 2-Oxobutanoate [periplasm]

32. 2-Oxobutanoate transport via proton symport, reversible, periplasmatic (2OBUTt2rpp)
   2-Oxobutanoate [periplasm] + H+ [periplasm] <-> 2-Oxobutanoate [cytosol] + H+ [cytosol]

33. 2-Hydroxy Carbamazepine Glucuronide diffusion extracellular to periplasm (2OH_CBZ_GLCtex)
   2-Hydroxy Carbamazepine Glucuronide [extracellular space] <-> 2-Hydroxy Carbamazepine Glucuronide [periplasm]

34. Glucuronate transport in via proton symport 2-Hydroxy Carbamazepine Glucuronide, periplasmatic (2OH_CBZ_GLCt2pp)
   2-Hydroxy Carbamazepine Glucuronide [periplasm] + H+ [periplasm] -> 2-Hydroxy Carbamazepine Glucuronide [cytosol] + H+ [cytosol]

35. beta-glucuronidase reaction product export 2-Hydroxycarbamazepine, periplasmatic (2OH_CBZtepp)
   2-Hydroxycarbamazepine [cytosol] -> 2-Hydroxycarbamazepine [periplasm]

36. 2-Hydroxycarbamazepine diffusion extracellular to periplasm (2OH_CBZtex)
   2-Hydroxycarbamazepine [extracellular space] <-> 2-Hydroxycarbamazepine [periplasm]

37. 2-Hydroxymetronidazole Glucuronide diffusion extracellular to periplasm (2OH_MTZ_GLCtex)
   2-Hydroxymetronidazole Glucuronide [extracellular space] <-> 2-Hydroxymetronidazole Glucuronide [periplasm]

38. Glucuronate transport in via proton symport 2-Hydroxymetronidazole Glucuronide, periplasmatic (2OH_MTZ_GLCt2pp)
   2-Hydroxymetronidazole Glucuronide [periplasm] + H+ [periplasm] -> 2-Hydroxymetronidazole Glucuronide [cytosol] + H+ [cytosol]

39. beta-glucuronidase reaction product export 2-Hydroxymetronidazole, periplasmatic (2OH_MTZtepp)
   2-Hydroxymetronidazole [cytosol] -> 2-Hydroxymetronidazole [periplasm]

40. 2-Hydroxymetronidazole diffusion extracellular to periplasm (2OH_MTZtex)
   2-Hydroxymetronidazole [extracellular space] <-> 2-Hydroxymetronidazole [periplasm]

41. L-dopa diffusion extracellular to periplasm (34DHPHEtex)
   L-dopa [extracellular space] <-> L-dopa [periplasm]

42. L-Dopa/Dopamine antiport, periplasmatic (DOPA34DHPHEtpp)
   L-dopa [periplasm] + Dopamine [cytosol] <-> L-dopa [cytosol] + Dopamine [periplasm]

43. Dopamine diffusion extracellular to periplasm (DOPAtex)
   Dopamine [extracellular space] <-> Dopamine [periplasm]

44. 3-hydroxy S-ibuprofen-glucuronide diffusion extracellular to periplasm (3HIBUPGLU_Stex)
   3-hydroxy S-ibuprofen-glucuronide [extracellular space] <-> 3-hydroxy S-ibuprofen-glucuronide [periplasm]

45. Glucuronate transport in via proton symport (in),3-hydroxy S-ibuprofen-glucuronide, periplasmatic (3HIBUPGLU_St2pp)
   3-hydroxy S-ibuprofen-glucuronide [periplasm] + H+ [periplasm] -> 3-hydroxy S-ibuprofen-glucuronide [cytosol] + H+ [cytosol]

46. beta-glucuronidase reaction product export,3-hydroxy S-ibuprofen, periplasmatic (3HIBUP_Stepp)
   3-hydroxy S-ibuprofen [cytosol] -> 3-hydroxy S-ibuprofen [periplasm]

47. 3-hydroxy S-ibuprofen diffusion extracellular to periplasm (3HIBUP_Stex)
   3-hydroxy S-ibuprofen [extracellular space] <-> 3-hydroxy S-ibuprofen [periplasm]

48. beta-glucuronidase reaction product export 3-methoxy-acetaminophen, periplasmatic (3MEACMPtepp)
   3-methoxy-acetaminophen [cytosol] -> 3-methoxy-acetaminophen [periplasm]

49. 3-methoxy-acetaminophen diffusion extracellular to periplasm (3MEACMPtex)
   3-methoxy-acetaminophen [extracellular space] <-> 3-methoxy-acetaminophen [periplasm]

50. 3-Hydroxy Carbamazepine Glucuronide diffusion extracellular to periplasm (3OH_CBZ_GLCtex)
   3-Hydroxy Carbamazepine Glucuronide [extracellular space] <-> 3-Hydroxy Carbamazepine Glucuronide [periplasm]

51. Glucuronate transport in via proton symport 3-Hydroxy Carbamazepine Glucuronide, periplasmatic (3OH_CBZ_GLCt2pp)
   3-Hydroxy Carbamazepine Glucuronide [periplasm] + H+ [periplasm] -> 3-Hydroxy Carbamazepine Glucuronide [cytosol] + H+ [cytosol]

52. beta-glucuronidase reaction product export 3-Hydroxycarbamazepine, periplasmatic (3OH_CBZtepp)
   3-Hydroxycarbamazepine [cytosol] -> 3-Hydroxycarbamazepine [periplasm]

53. 3-Hydroxycarbamazepine diffusion extracellular to periplasm (3OH_CBZtex)
   3-Hydroxycarbamazepine [extracellular space] <-> 3-Hydroxycarbamazepine [periplasm]

54. 3-Hydroxydesloratadine Glucuronide diffusion extracellular to periplasm (3OH_DLOR_GLCtex)
   3-Hydroxydesloratadine Glucuronide [extracellular space] <-> 3-Hydroxydesloratadine Glucuronide [periplasm]

55. Glucuronate transport in via proton symport 3-Hydroxydesloratadine Glucuronide, periplasmatic (3OH_DLOR_GLCt2pp)
   3-Hydroxydesloratadine Glucuronide [periplasm] + H+ [periplasm] -> 3-Hydroxydesloratadine Glucuronide [cytosol] + H+ [cytosol]

56. beta-glucuronidase reaction product export 3-Hydroxydesloratadine, periplasmatic (3OH_DLORtepp)
   3-Hydroxydesloratadine [cytosol] -> 3-Hydroxydesloratadine [periplasm]

57. 3-Hydroxydesloratadine diffusion extracellular to periplasm (3OH_DLORtex)
   3-Hydroxydesloratadine [extracellular space] <-> 3-Hydroxydesloratadine [periplasm]

58. 3-Hydroxy N-Desethylamiodarone Glucuronide (3-Hydroxy_MDEA_Glc) (M15) diffusion extracellular to periplasm (3OH_MDEA_GLCtex)
   3-Hydroxy N-Desethylamiodarone Glucuronide (3-Hydroxy_MDEA_Glc) (M15) [extracellular space] <-> 3-Hydroxy N-Desethylamiodarone Glucuronide (3-Hydroxy_MDEA_Glc) (M15) [periplasm]

59. Glucuronate transport in via proton symport 3-Hydroxy N-Desethylamiodarone Glucuronide (3-Hydroxy_MDEA_Glc) (M15), periplasmatic (3OH_MDEA_GLCt2pp)
   3-Hydroxy N-Desethylamiodarone Glucuronide (3-Hydroxy_MDEA_Glc) (M15) [periplasm] + H+ [periplasm] -> 3-Hydroxy N-Desethylamiodarone Glucuronide (3-Hydroxy_MDEA_Glc) (M15) [cytosol] + H+ [cytosol]

60. beta-glucuronidase reaction product export 3-Hydroxy N-Desethylamiodarone (3-Hydroxy_MDEA) (M8), periplasmatic (3OH_MDEAtepp)
   3-Hydroxy N-Desethylamiodarone (3-Hydroxy_MDEA) (M8) [cytosol] -> 3-Hydroxy N-Desethylamiodarone (3-Hydroxy_MDEA) (M8) [periplasm]

61. 3-Hydroxy N-Desethylamiodarone (3-Hydroxy_MDEA) (M8) diffusion extracellular to periplasm (3OH_MDEAtex)
   3-Hydroxy N-Desethylamiodarone (3-Hydroxy_MDEA) (M8) [extracellular space] <-> 3-Hydroxy N-Desethylamiodarone (3-Hydroxy_MDEA) (M8) [periplasm]

62. 3-Hydroxymorphinan O-Glucuronide diffusion extracellular to periplasm (3OH_MXN_GLCtex)
   3-Hydroxymorphinan O-Glucuronide [extracellular space] <-> 3-Hydroxymorphinan O-Glucuronide [periplasm]

63. Glucuronate transport in via proton symport 3-Hydroxymorphinan O-Glucuronide, periplasmatic (3OH_MXN_GLCt2pp)
   3-Hydroxymorphinan O-Glucuronide [periplasm] + H+ [periplasm] -> 3-Hydroxymorphinan O-Glucuronide [cytosol] + H+ [cytosol]

64. beta-glucuronidase reaction product export 3-Hydroxymorphinan, periplasmatic (3OH_MXNtepp)
   3-Hydroxymorphinan [cytosol] -> 3-Hydroxymorphinan [periplasm]

65. 3-Hydroxymorphinan diffusion extracellular to periplasm (3OH_MXNtex)
   3-Hydroxymorphinan [extracellular space] <-> 3-Hydroxymorphinan [periplasm]

66. 4-Aminobutanoate diffusion extracellular to periplasm (4ABUTtex)
   4-Aminobutanoate [extracellular space] <-> 4-Aminobutanoate [periplasm]

67. 4-aminobutyrate reversible transport in via proton symport, irreversible, periplasmatic (ABUTt2pp)
   4-Aminobutanoate [periplasm] + H+ [periplasm] -> 4-Aminobutanoate [cytosol] + H+ [cytosol]

68. 4-aminobutyrate/glutamate antiport, periplasmatic (GLUABUTt7pp)
   4-Aminobutanoate [cytosol] + L-glutamate [periplasm] <-> 4-Aminobutanoate [periplasm] + L-glutamate [cytosol]

69. 4-Aminobenzoate diffusion extracellular to periplasm (4ABZtex)
   4-Aminobenzoate [extracellular space] <-> 4-Aminobenzoate [periplasm]

70. 4-aminobenzoic acid transport via proton symport, periplasmatic (4ABZt2pp)
   4-Aminobenzoate [periplasm] + H+ [periplasm] -> 4-Aminobenzoate [cytosol] + H+ [cytosol]

71. 4-Dehydroxytempol 1-O-Glucuronide diffusion extracellular to periplasm (4DH_TPNO_1GLCtex)
   4-Dehydroxytempol 1-O-Glucuronide [extracellular space] <-> 4-Dehydroxytempol 1-O-Glucuronide [periplasm]

72. Glucuronate transport in via proton symport 4-Dehydroxytempol 1-O-Glucuronide, periplasmatic (4DH_TPNO_1GLCt2pp)
   4-Dehydroxytempol 1-O-Glucuronide [periplasm] + H+ [periplasm] -> 4-Dehydroxytempol 1-O-Glucuronide [cytosol] + H+ [cytosol]

73. beta-glucuronidase reaction product export 4-Dehydroxytempol, periplasmatic (4DH_TPNOtepp)
   4-Dehydroxytempol [cytosol] -> 4-Dehydroxytempol [periplasm]

74. 4-Dehydroxytempol diffusion extracellular to periplasm (4DH_TPNOtex)
   4-Dehydroxytempol [extracellular space] <-> 4-Dehydroxytempol [periplasm]

75. 4-OH-midazolam-glucuronide diffusion extracellular to periplasm (4HMDGLUCtex)
   4-OH-midazolam-glucuronide [extracellular space] <-> 4-OH-midazolam-glucuronide [periplasm]

76. Glucuronate transport in via proton symport 4-OH-midazolam-glucuronide, periplasmatic (4HMDGLUCt2pp)
   4-OH-midazolam-glucuronide [periplasm] + H+ [periplasm] -> 4-OH-midazolam-glucuronide [cytosol] + H+ [cytosol]

77. beta-glucuronidase reaction product export 4-OH-midazolam, periplasmatic (4OHMDZtepp)
   4-OH-midazolam [cytosol] -> 4-OH-midazolam [periplasm]

78. 4-OH-midazolam diffusion extracellular to periplasm (4OHMDZtex)
   4-OH-midazolam [extracellular space] <-> 4-OH-midazolam [periplasm]

79. 4-Hydroxydiclofenac Glucuronide diffusion extracellular to periplasm (4OH_DCF_GLCtex)
   4-Hydroxydiclofenac Glucuronide [extracellular space] <-> 4-Hydroxydiclofenac Glucuronide [periplasm]

80. Glucuronate transport in via proton symport 4-Hydroxydiclofenac Glucuronide, periplasmatic (4OH_DCF_GLCt2pp)
   4-Hydroxydiclofenac Glucuronide [periplasm] + H+ [periplasm] -> 4-Hydroxydiclofenac Glucuronide [cytosol] + H+ [cytosol]

81. beta-glucuronidase reaction product export 4-Hydroxydiclofenac, periplasmatic (4OH_DCFtepp)
   4-Hydroxydiclofenac [cytosol] -> 4-Hydroxydiclofenac [periplasm]

82. 4-Hydroxydiclofenac diffusion extracellular to periplasm (4OH_DCFtex)
   4-Hydroxydiclofenac [extracellular space] <-> 4-Hydroxydiclofenac [periplasm]

83. 4-Hydroxybenzyl Ketoprofen Glucuronide diffusion extracellular to periplasm (4OH_KP_GLCtex)
   4-Hydroxybenzyl Ketoprofen Glucuronide [extracellular space] <-> 4-Hydroxybenzyl Ketoprofen Glucuronide [periplasm]

84. Glucuronate transport in via proton symport 4-Hydroxybenzyl Ketoprofen Glucuronide, periplasmatic (4OH_KP_GLCt2pp)
   4-Hydroxybenzyl Ketoprofen Glucuronide [periplasm] + H+ [periplasm] -> 4-Hydroxybenzyl Ketoprofen Glucuronide [cytosol] + H+ [cytosol]

85. beta-glucuronidase reaction product export 4-Hydroxybenzyl Ketoprofen, periplasmatic (4OH_KPtepp)
   4-Hydroxybenzyl Ketoprofen [cytosol] -> 4-Hydroxybenzyl Ketoprofen [periplasm]

86. 4-Hydroxybenzyl Ketoprofen diffusion extracellular to periplasm (4OH_KPtex)
   4-Hydroxybenzyl Ketoprofen [extracellular space] <-> 4-Hydroxybenzyl Ketoprofen [periplasm]

87. 4-Hydroxy Levamisole Glucuronide diffusion extracellular to periplasm (4OH_LEVOLE_GLCtex)
   4-Hydroxy Levamisole Glucuronide [extracellular space] <-> 4-Hydroxy Levamisole Glucuronide [periplasm]

88. Glucuronate transport in via proton symport 4-Hydroxy Levamisole Glucuronide, periplasmatic (4OH_LEVOLE_GLCt2pp)
   4-Hydroxy Levamisole Glucuronide [periplasm] + H+ [periplasm] -> 4-Hydroxy Levamisole Glucuronide [cytosol] + H+ [cytosol]

89. beta-glucuronidase reaction product export 4-Hydroxy Levamisole (M1), periplasmatic (4OH_LEVOLEtepp)
   4-Hydroxy Levamisole (M1) [cytosol] -> 4-Hydroxy Levamisole (M1) [periplasm]

90. 4-Hydroxy Levamisole (M1) diffusion extracellular to periplasm (4OH_LEVOLEtex)
   4-Hydroxy Levamisole (M1) [extracellular space] <-> 4-Hydroxy Levamisole (M1) [periplasm]

91. 4-Hydroxymethamphetamine Glucuronide diffusion extracellular to periplasm (4OH_METH_GLCtex)
   4-Hydroxymethamphetamine Glucuronide [extracellular space] <-> 4-Hydroxymethamphetamine Glucuronide [periplasm]

92. Glucuronate transport in via proton symport 4-Hydroxymethamphetamine Glucuronide, periplasmatic (4OH_METH_GLCt2pp)
   4-Hydroxymethamphetamine Glucuronide [periplasm] + H+ [periplasm] -> 4-Hydroxymethamphetamine Glucuronide [cytosol] + H+ [cytosol]

93. beta-glucuronidase reaction product export 4-Hydroxymethamphetamine, periplasmatic (4OH_METHtepp)
   4-Hydroxymethamphetamine [cytosol] -> 4-Hydroxymethamphetamine [periplasm]

94. 4-Hydroxymethamphetamine diffusion extracellular to periplasm (4OH_METHtex)
   4-Hydroxymethamphetamine [extracellular space] <-> 4-Hydroxymethamphetamine [periplasm]

95. 4-Hydroxypropranolol Glucuronide diffusion extracellular to periplasm (4OH_PROPL_GLCtex)
   4-Hydroxypropranolol Glucuronide [extracellular space] <-> 4-Hydroxypropranolol Glucuronide [periplasm]

96. Glucuronate transport in via proton symport 4-Hydroxypropranolol Glucuronide, periplasmatic (4OH_PROPL_GLCt2pp)
   4-Hydroxypropranolol Glucuronide [periplasm] + H+ [periplasm] -> 4-Hydroxypropranolol Glucuronide [cytosol] + H+ [cytosol]

97. beta-glucuronidase reaction product export 4-Hydroxypropanolol, periplasmatic (4OH_PROPLtepp)
   4-Hydroxypropanolol [cytosol] -> 4-Hydroxypropanolol [periplasm]

98. 4-Hydroxypropanolol diffusion extracellular to periplasm (4OH_PROPLtex)
   4-Hydroxypropanolol [extracellular space] <-> 4-Hydroxypropanolol [periplasm]

99. 4-Hydroxy Triazolam Glucuronide diffusion extracellular to periplasm (4OH_TRZ_GLCtex)
   4-Hydroxy Triazolam Glucuronide [extracellular space] <-> 4-Hydroxy Triazolam Glucuronide [periplasm]

100. Glucuronate transport in via proton symport 4-Hydroxy Triazolam Glucuronide, periplasmatic (4OH_TRZ_GLCt2pp)
   4-Hydroxy Triazolam Glucuronide [periplasm] + H+ [periplasm] -> 4-Hydroxy Triazolam Glucuronide [cytosol] + H+ [cytosol]

101. beta-glucuronidase reaction product export 4-Hydroxytriazolam, periplasmatic (4OH_TRZtepp)
   4-Hydroxytriazolam [cytosol] -> 4-Hydroxytriazolam [periplasm]

102. 4-Hydroxytriazolam diffusion extracellular to periplasm (4OH_TRZtex)
   4-Hydroxytriazolam [extracellular space] <-> 4-Hydroxytriazolam [periplasm]

103. 4-Hydroxyvoriconazole Glucuronide diffusion extracellular to periplasm (4OH_VCZ_GLCtex)
   4-Hydroxyvoriconazole Glucuronide [extracellular space] <-> 4-Hydroxyvoriconazole Glucuronide [periplasm]

104. Glucuronate transport in via proton symport 4-Hydroxyvoriconazole Glucuronide, periplasmatic (4OH_VCZ_GLCt2pp)
   4-Hydroxyvoriconazole Glucuronide [periplasm] + H+ [periplasm] -> 4-Hydroxyvoriconazole Glucuronide [cytosol] + H+ [cytosol]

105. beta-glucuronidase reaction product export 4-Hydroxyvoriconazole, periplasmatic (4OH_VCZtepp)
   4-Hydroxyvoriconazole [cytosol] -> 4-Hydroxyvoriconazole [periplasm]

106. 4-Hydroxyvoriconazole diffusion extracellular to periplasm (4OH_VCZtex)
   4-Hydroxyvoriconazole [extracellular space] <-> 4-Hydroxyvoriconazole [periplasm]

107. 5-aminosalicylic acid (Mesalamine) diffusion extracellular to periplasm (5ASAtex)
   5-Aminosalicylic Acid (Mesalamine) [extracellular space] <-> 5-Aminosalicylic Acid (Mesalamine) [periplasm]

108. 5-aminosalicylic acid permease, periplasmatic (5ASAppp)
   5-Aminosalicylic Acid (Mesalamine) [periplasm] <-> 5-Aminosalicylic Acid (Mesalamine) [cytosol]

109. 5-Fluorouracil diffusion extracellular to periplasm (5FURAtex)
   5-Fluorouracil [extracellular space] <-> 5-Fluorouracil [periplasm]

110. 5-Fluorouracil transport via Faciliated Diffusion, periplasmatic (5FURAtpp)
   5-Fluorouracil [periplasm] <-> 5-Fluorouracil [cytosol]

111. 5-Methyltetrahydrofolate diffusion extracellular to periplasm (5MTHFtex)
   5-Methyltetrahydrofolate [extracellular space] <-> 5-Methyltetrahydrofolate [periplasm]

112. 5-hydroxy-fluvastatin-glucuronide diffusion extracellular to periplasm (5OHFVSGLUtex)
   5-hydroxy-fluvastatin-glucuronide [extracellular space] <-> 5-hydroxy-fluvastatin-glucuronide [periplasm]

113. Glucuronate transport in via proton symport 5-hydroxy-fluvastatin-glucuronide, periplasmatic (5OHFVSGLUt2pp)
   5-hydroxy-fluvastatin-glucuronide [periplasm] + H+ [periplasm] -> 5-hydroxy-fluvastatin-glucuronide [cytosol] + H+ [cytosol]

114. beta-glucuronidase reaction product export 5-hydroxy-fluvastatin, periplasmatic (5OHFVStepp)
   5-hydroxy-fluvastatin [cytosol] -> 5-hydroxy-fluvastatin [periplasm]

115. 5-hydroxy-fluvastatin diffusion extracellular to periplasm (5OHFVStex)
   5-hydroxy-fluvastatin [extracellular space] <-> 5-hydroxy-fluvastatin [periplasm]

116. 5-Hydroxy-Sulfapyridine-O-Glucuronide diffusion extracellular to periplasm (5OH_SULFP_GLCtex)
   5-Hydroxy-Sulfapyridine-O-Glucuronide [extracellular space] <-> 5-Hydroxy-Sulfapyridine-O-Glucuronide [periplasm]

117. Glucuronate transport in via proton symport 5-Hydroxy-Sulfapyridine-O-Glucuronide, periplasmatic (5OH_SULFP_GLCt2pp)
   5-Hydroxy-Sulfapyridine-O-Glucuronide [periplasm] + H+ [periplasm] -> 5-Hydroxy-Sulfapyridine-O-Glucuronide [cytosol] + H+ [cytosol]

118. beta-glucuronidase reaction product export 5-Hydroxy-Sulfapyridine, periplasmatic (5OH_SULFPtepp)
   5-Hydroxy-Sulfapyridine [cytosol] -> 5-Hydroxy-Sulfapyridine [periplasm]

119. 5-Hydroxy-Sulfapyridine diffusion extracellular to periplasm (5OH_SULFPtex)
   5-Hydroxy-Sulfapyridine [extracellular space] <-> 5-Hydroxy-Sulfapyridine [periplasm]

120. 6-beta-OH-gliclazide-glucuronide diffusion extracellular to periplasm (6BHGLZGLCtex)
   6-beta-OH-gliclazide-glucuronide [extracellular space] <-> 6-beta-OH-gliclazide-glucuronide [periplasm]

121. Glucuronate transport in via proton symport 6-beta-OH-gliclazide-glucuronide, periplasmatic (6BHGLZGLCt2pp)
   6-beta-OH-gliclazide-glucuronide [periplasm] + H+ [periplasm] -> 6-beta-OH-gliclazide-glucuronide [cytosol] + H+ [cytosol]

122. beta-glucuronidase reaction product export 6-beta-OH-gliclazide, periplasmatic (6BHGLZtepp)
   6-beta-OH-gliclazide [cytosol] -> 6-beta-OH-gliclazide [periplasm]

123. 6-beta-OH-gliclazide diffusion extracellular to periplasm (6BHGLZtex)
   6-beta-OH-gliclazide [extracellular space] <-> 6-beta-OH-gliclazide [periplasm]

124. 6-hydroxy-fluvastatin-glucuronide diffusion extracellular to periplasm (6OHFVSGLUtex)
   6-hydroxy-fluvastatin-glucuronide [extracellular space] <-> 6-hydroxy-fluvastatin-glucuronide [periplasm]

125. Glucuronate transport in via proton symport 6-hydroxy-fluvastatin-glucuronide, periplasmatic (6OHFVSGLUt2pp)
   6-hydroxy-fluvastatin-glucuronide [periplasm] + H+ [periplasm] -> 6-hydroxy-fluvastatin-glucuronide [cytosol] + H+ [cytosol]

126. beta-glucuronidase reaction product export 6-hydroxy-fluvastatin, periplasmatic (6OHFVStepp)
   6-hydroxy-fluvastatin [cytosol] -> 6-hydroxy-fluvastatin [periplasm]

127. 6-hydroxy-fluvastatin diffusion extracellular to periplasm (6OHFVStex)
   6-hydroxy-fluvastatin [extracellular space] <-> 6-hydroxy-fluvastatin [periplasm]

128. 7-Aminoclonazepam diffusion extracellular to periplasm (7A_CZPtex)
   7-Aminoclonazepam [extracellular space] <-> 7-Aminoclonazepam [periplasm]

129. 7-beta-OH-gliclazide-glucuronide diffusion extracellular to periplasm (7BHGLZGLCtex)
   7-beta-OH-gliclazide-glucuronide [extracellular space] <-> 7-beta-OH-gliclazide-glucuronide [periplasm]

130. Glucuronate transport in via proton symport (in),7-beta-OH-gliclazide-glucuronide, periplasmatic (7BHGLZGLCt2pp)
   7-beta-OH-gliclazide-glucuronide [periplasm] + H+ [periplasm] -> 7-beta-OH-gliclazide-glucuronide [cytosol] + H+ [cytosol]

131. beta-glucuronidase reaction product export,7-beta-OH-gliclazide, periplasmatic (7BHGLZtepp)
   7-beta-OH-gliclazide [cytosol] -> 7-beta-OH-gliclazide [periplasm]

132. 7-beta-OH-gliclazide diffusion extracellular to periplasm (7BHGLZtex)
   7-beta-OH-gliclazide [extracellular space] <-> 7-beta-OH-gliclazide [periplasm]

133. 7-Dehydrochenodeoxycholate diffusion extracellular to periplasm (7DHCDCHOLtex)
   7-Dehydrochenodeoxycholate [extracellular space] <-> 7-Dehydrochenodeoxycholate [periplasm]

134. 3alpha,12alpha-Dihydroxy-7-oxo-5beta-cholanate diffusion extracellular to periplasm (7OCHOLATEtex)
   3alpha,12alpha-Dihydroxy-7-oxo-5beta-cholanate [extracellular space] <-> 3alpha,12alpha-Dihydroxy-7-oxo-5beta-cholanate [periplasm]

135. Bile acid transport, 7-Dehydrocholate, periplasmatic (BIACt4pp)
   3alpha,12alpha-Dihydroxy-7-oxo-5beta-cholanate [periplasm] + H+ [periplasm] <-> 3alpha,12alpha-Dihydroxy-7-oxo-5beta-cholanate [cytosol] + H+ [cytosol]

136. 7-hydroxy-Efavirenz Glucuronide diffusion extracellular to periplasm (7OH_EFV_GLCtex)
   7-hydroxy-Efavirenz Glucuronide [extracellular space] <-> 7-hydroxy-Efavirenz Glucuronide [periplasm]

137. Glucuronate transport in via proton symport 7-hydroxy-Efavirenz Glucuronide, periplasmatic (7OH_EFV_GLCt2pp)
   7-hydroxy-Efavirenz Glucuronide [periplasm] + H+ [periplasm] -> 7-hydroxy-Efavirenz Glucuronide [cytosol] + H+ [cytosol]

138. beta-glucuronidase reaction product export 7-hydroxy-Efavirenz, periplasmatic (7OH_EFVtepp)
   7-hydroxy-Efavirenz [cytosol] -> 7-hydroxy-Efavirenz [periplasm]

139. 7-hydroxy-Efavirenz diffusion extracellular to periplasm (7OH_EFVtex)
   7-hydroxy-Efavirenz [extracellular space] <-> 7-hydroxy-Efavirenz [periplasm]

140. 8,14-Dihydroxyefavirenz Glucuronide diffusion extracellular to periplasm (814DIOH_EFV_GLCtex)
   8,14-Dihydroxyefavirenz Glucuronide [extracellular space] <-> 8,14-Dihydroxyefavirenz Glucuronide [periplasm]

141. Glucuronate transport in via proton symport 8 14-Dihydroxyefavirenz Glucuronide, periplasmatic (814DIOH_EFV_GLCt2pp)
   8,14-Dihydroxyefavirenz Glucuronide [periplasm] + H+ [periplasm] -> 8,14-Dihydroxyefavirenz Glucuronide [cytosol] + H+ [cytosol]

142. beta-glucuronidase reaction product export 8 14-Dihydroxyefavirenz, periplasmatic (814DIOH_EFVtepp)
   8,14-Dihydroxyefavirenz [cytosol] -> 8,14-Dihydroxyefavirenz [periplasm]

143. 8,14-Dihydroxyefavirenz diffusion extracellular to periplasm (814DIOH_EFVtex)
   8,14-Dihydroxyefavirenz [extracellular space] <-> 8,14-Dihydroxyefavirenz [periplasm]

144. 8-hydroxy-Efavirenz Glucuronide diffusion extracellular to periplasm (8OH_EFV_GLCtex)
   8-hydroxy-Efavirenz Glucuronide [extracellular space] <-> 8-hydroxy-Efavirenz Glucuronide [periplasm]

145. Glucuronate transport in via proton symport 8-hydroxy-Efavirenz Glucuronide, periplasmatic (8OH_EFV_GLCt2pp)
   8-hydroxy-Efavirenz Glucuronide [periplasm] + H+ [periplasm] -> 8-hydroxy-Efavirenz Glucuronide [cytosol] + H+ [cytosol]

146. beta-glucuronidase reaction product export 8-hydroxy-Efavirenz, periplasmatic (8OH_EFVtepp)
   8-hydroxy-Efavirenz [cytosol] -> 8-hydroxy-Efavirenz [periplasm]

147. 8-hydroxy-Efavirenz diffusion extracellular to periplasm (8OH_EFVtex)
   8-hydroxy-Efavirenz [extracellular space] <-> 8-hydroxy-Efavirenz [periplasm]

148. N-Acetyl-5-Aminosalicylic Acid permease, periplasmatic (AC5ASAppp)
   N-Acetyl-5-Aminosalicylic Acid [cytosol] <-> N-Acetyl-5-Aminosalicylic Acid [periplasm]

149. N-Acetyl-5-Aminosalicylic Acid diffusion extracellular to periplasm (AC5ASAtex)
   N-Acetyl-5-Aminosalicylic Acid [extracellular space] <-> N-Acetyl-5-Aminosalicylic Acid [periplasm]

150. acetaldehyde diffusion extracellular to periplasm (ACALDtex)
   Acetaldehyde [extracellular space] <-> Acetaldehyde [periplasm]

151. Acetaldehyde Reversible Transport, periplasmatic (ACALDtpp)
   Acetaldehyde [periplasm] <-> Acetaldehyde [cytosol]

152. N-acetyl-D-glucosamine diffusion extracellular to periplasm (ACGAMtex)
   N-acetyl-D-glucosamine [extracellular space] <-> N-acetyl-D-glucosamine [periplasm]

153. N-Acetyl-D-glucosamine transport via PEP:Pyr PTS, periplasmatic (ACGAptspp)
   N-acetyl-D-glucosamine [periplasm] + Phosphoenolpyruvate [cytosol] -> N-acetyl-D-glucosamine 6-phosphate(2-) [cytosol] + Pyruvate [cytosol]

154. N-Acetylisoniazid permease, periplasmatic (ACISNZDppp)
   N-Acetylisoniazid [cytosol] <-> N-Acetylisoniazid [periplasm]

155. N-Acetylisoniazid diffusion extracellular to periplasm (ACISNZDtex)
   N-Acetylisoniazid [extracellular space] <-> N-Acetylisoniazid [periplasm]

156. Acetaminophen glucuronide diffusion extracellular to periplasm (ACMPGLUtex)
   Acetaminophen glucuronide [extracellular space] <-> Acetaminophen glucuronide [periplasm]

157. Glucuronate transport in via proton symport Acetaminophen glucuronide, periplasmatic (ACMPGLUt2pp)
   Acetaminophen glucuronide [periplasm] + H+ [periplasm] -> Acetaminophen glucuronide [cytosol] + H+ [cytosol]

158. Acetaminophen Glucuronide diffusion extracellular to periplasm (ACMP_GLCtex)
   Acetaminophen Glucuronide [extracellular space] <-> Acetaminophen Glucuronide [periplasm]

159. Glucuronate transport in via proton symport Acetaminophen Glucuronide, periplasmatic (ACMP_GLCt2pp)
   Acetaminophen Glucuronide [periplasm] + H+ [periplasm] -> Acetaminophen Glucuronide [cytosol] + H+ [cytosol]

160. beta-glucuronidase reaction product export Acetaminophen, periplasmatic (ACMPtepp)
   acetaminophen/ paracetamol [cytosol] -> acetaminophen/ paracetamol [periplasm]

161. acetaminophen/ paracetamol diffusion extracellular to periplasm (ACMPtex)
   acetaminophen/ paracetamol [extracellular space] <-> acetaminophen/ paracetamol [periplasm]

162. N-acetylneuraminate diffusion extracellular to periplasm (ACNAMtex)
   N-acetylneuraminate [extracellular space] <-> N-acetylneuraminate [periplasm]

163. N-acetylneuraminic acid uptake via ABC transporter, periplasmatic (ACNAMabcpp)
   N-acetylneuraminate [periplasm] + ATP [cytosol] + H2O [cytosol] -> N-acetylneuraminate [cytosol] + ADP [cytosol] + H+ [cytosol] + phosphate [cytosol]

164. Acetyl 4-Aminobenzoylglycine Glucuronide diffusion extracellular to periplasm (AC_AMN_B_GLY_GLCtex)
   Acetyl 4-Aminobenzoylglycine Glucuronide [extracellular space] <-> Acetyl 4-Aminobenzoylglycine Glucuronide [periplasm]

165. Glucuronate transport in via proton symport Acetyl 4-Aminobenzoylglycine Glucuronide, periplasmatic (AC_AMN_B_GLY_GLCt2pp)
   Acetyl 4-Aminobenzoylglycine Glucuronide [periplasm] + H+ [periplasm] -> Acetyl 4-Aminobenzoylglycine Glucuronide [cytosol] + H+ [cytosol]

166. beta-glucuronidase reaction product export Acetyl 4-Aminobenzoylglycine, periplasmatic (AC_AMN_B_GLYtepp)
   Acetyl 4-Aminobenzoylglycine [cytosol] -> Acetyl 4-Aminobenzoylglycine [periplasm]

167. Acetyl 4-Aminobenzoylglycine diffusion extracellular to periplasm (AC_AMN_B_GLYtex)
   Acetyl 4-Aminobenzoylglycine [extracellular space] <-> Acetyl 4-Aminobenzoylglycine [periplasm]

168. acetate diffusion extracellular to periplasm (ACtex)
   Acetate [extracellular space] <-> Acetate [periplasm]

169. acetate transporter, periplasmatic (ACtrpp)
   Acetate [periplasm] <-> Acetate [cytosol]

170. Adenosine diffusion extracellular to periplasm (ADNtex)
   Adenosine [extracellular space] <-> Adenosine [periplasm]

171. Adenosine Transport Cnt3, periplasmatic (ADNCNT3tcpp)
   Adenosine [periplasm] + H+ [periplasm] <-> Adenosine [cytosol] + H+ [cytosol]

172. Adenosylcobalamin diffusion extracellular to periplasm (ADOCBLtex)
   Adenosylcobalamin [extracellular space] <-> Adenosylcobalamin [periplasm]

173. Adenosylcobalamin transport via ABC system, periplasmatic (ADOCBLabcpp)
   Adenosylcobalamin [periplasm] + ATP [cytosol] + H2O [cytosol] -> Adenosylcobalamin [cytosol] + ADP [cytosol] + H+ [cytosol] + phosphate [cytosol]

174. Release of B12 by SIMPle Diffusion, periplasmatic (CBLTDepp)
   Adenosylcobalamin [cytosol] -> Adenosylcobalamin [periplasm]